SRR9219989.asm1 (Gibbons-Lab/2021_microbiome_course_data): Folate Metabolism
Organism: an organism or community that the file does not name
17 reactions and 22 genes.
The model file names no subsystems; reactions are grouped by the subsystem or pathway that their identifiers have in BiGG, VMH, KEGG or MetaCyc, so a group may be only a fragment of its pathway.

reaction | equation | compartment | EC | gene rule | PMID
Alkaline phosphatase  Dihydroneopterin | 2-Amino-4-hydroxy-6-(erythro-1,2,3-trihydroxypropyl)dihydropteridine triphosphate + 3 H2O → Dihydroneopterin + 2 H+ + 3 Phosphate | cytosol | 3.1.3.1 | k141_144_4 or k141_263_17 | -
Folate reductase | Folate + Nicotinamide adenine dinucleotide phosphate - reduced + H+ → 7,8-Dihydrofolate + Nicotinamide adenine dinucleotide phosphate | cytosol | 1.5.1.3 | k141_4_89 | -
Glycolaldehyde dehydrogenase | Glycolaldehyde + H2O + Nicotinamide adenine dinucleotide → Glycolate + 2 H+ + Nicotinamide adenine dinucleotide - reduced | cytosol | 1.2.1.21 | k141_143_58 or k141_29_56 or k141_57_12 or k141_57_36 or k141_85_55 or k141_87_7 | -
2-amino-4-hydroxy-6-hydroxymethyldihydropteridine diphosphokinase | 2 Amino 4 hydroxy 6 hydroxymethyl 7 8 dihydropteridine + ATP → 2 Amino 4 hydroxy 6 hydroxymethyl 7 8 dihydropteridine diphosphate + AMP + H+ | cytosol | - | k141_221_103 or k141_245_8 | -
Dihydropteroate synthase | 2 Amino 4 hydroxy 6 hydroxymethyl 7 8 dihydropteridine diphosphate + 4-Aminobenzoate → Dihydropteroate + Diphosphate | cytosol | 2.5.1.15 | k141_221_103 | -
Aminomethyltransferase | 5-Formyltetrahydrofolate + H+ → H2O + 5,10-Methenyltetrahydrofolate | cytosol | 2.1.2.10 | k141_78_45 or k141_78_51 | -
Methenyltetrahydrofolate cyclohydrolase | H2O + 5,10-Methenyltetrahydrofolate ⇌ 10-Formyltetrahydrofolate + H+ | cytosol | 1.5.1.15, 3.5.4.9 | k141_72_39 | -
Formyltetrahydrofolate deformylase | 10-Formyltetrahydrofolate + H2O → Formate + H+ + 5,6,7,8-Tetrahydrofolate | cytosol | 3.5.1.10 | k141_182_47 | -
Formate-tetrahydrofolate ligase | ATP + Formate + 5,6,7,8-Tetrahydrofolate → 10-Formyltetrahydrofolate + ADP + Phosphate | cytosol | 6.3.4.3 | k141_72_39 | -
Glycine Cleavage System | Glycine + Nicotinamide adenine dinucleotide + 5,6,7,8-Tetrahydrofolate → CO2 + 5,10-Methylenetetrahydrofolate + Nicotinamide adenine dinucleotide - reduced + Ammonium | cytosol | 1.4.4.2, 1.8.1.4, 2.1.2.10 | k141_78_44 or (k141_4_22 and k141_78_43 and k141_78_44 and k141_78_45) | -
Methylenetetrahydrofolate dehydrogenase (NADP) | 5,10-Methylenetetrahydrofolate + Nicotinamide adenine dinucleotide phosphate ⇌ 5,10-Methenyltetrahydrofolate + Nicotinamide adenine dinucleotide phosphate - reduced | cytosol | 1.5.1.5 | k141_72_39 | -
Methenyltetrahydrofolate cyclohydrolase | H2O + 5,10-Methenyltetrahydrofolate → 10-Formyltetrahydrofolate + H+ | cytosol | 1.5.1.15, 3.5.4.9 | k141_72_39 | -
Tetrahydrofolate aminomethyltransferase | H2O + 5,10-Methenyltetrahydrofolate → 5-Formyltetrahydrofolate + H+ | cytosol | 2.1.2.10 | k141_237_48 | -
5 formethyltetrahydrofolate cyclo ligase | 5-Formyltetrahydrofolate + ATP → ADP + 5,10-Methenyltetrahydrofolate + Phosphate | cytosol | 6.3.3.2 | k141_78_51 | -
Methylenetetrahydrofolate dehydrogenase  NAD | 5,10-Methylenetetrahydrofolate + Nicotinamide adenine dinucleotide → 5,10-Methenyltetrahydrofolate + Nicotinamide adenine dinucleotide - reduced | cytosol | 1.5.1.15 | k141_195_25 or k141_72_39 | -
5,10-methylenetetrahydrofolate reductase (NADH) | 2 H+ + 5,10-Methylenetetrahydrofolate + Nicotinamide adenine dinucleotide - reduced → 5-Methyltetrahydrofolate + Nicotinamide adenine dinucleotide | cytosol | 1.5.1.20 | k141_66_80 | -
5 10 methylenetetrahydrofolatereductase  NADPH | 2 H+ + 5,10-Methylenetetrahydrofolate + Nicotinamide adenine dinucleotide phosphate - reduced → 5-Methyltetrahydrofolate + Nicotinamide adenine dinucleotide phosphate | cytosol | 1.5.1.20 | k141_195_36 or k141_66_80 | -

Genes: k141_144_4, k141_263_17, k141_221_103, k141_4_89, k141_78_45, k141_78_51, k141_182_47, k141_72_39, k141_143_58, k141_29_56, k141_57_12, k141_57_36, k141_85_55, k141_87_7, k141_78_44, k141_4_22, k141_78_43, k141_245_8, k141_195_25, k141_66_80, k141_195_36, k141_237_48